A KEGG organism pathway
Organism: Thiothrix litoralis (Prokaryotes > Bacteria > other Gammaproteobacteria > Thiothrix)
Projected from a reference pathway through KEGG orthologs, so not all of it need apply to this organism.
Only part of this genome's gene assignments is listed here.

Reaction sequence 1
1) Acetyl-[acyl-carrier protein] + Malonyl-[acyl-carrier protein] => Acetoacetyl-[acp]. Acetyl-[acyl-carrier protein] + Malonyl-[acyl-carrier protein] <=> Acetoacetyl-[acp] + CO2 + Acyl-carrier protein (R04355, EC 2.3.1.179). Catalysed by 3-oxoacyl-[acyl-carrier-protein] synthase II: fabF (J9253_05385).
2) Acetoacetyl-[acp] => (3R)-3-Hydroxybutanoyl-[acyl-carrier protein]. (3R)-3-Hydroxybutanoyl-[acyl-carrier protein] + NADP+ <=> Acetoacetyl-[acp] + NADPH + H+ (R04533, EC 1.1.1.100). Catalysed by 3-oxoacyl-[acyl-carrier protein] reductase: J9253_00145, fabG (J9253_05395), J9253_13325.
3) (3R)-3-Hydroxybutanoyl-[acyl-carrier protein] => But-2-enoyl-[acyl-carrier protein]. (3R)-3-Hydroxybutanoyl-[acyl-carrier protein] <=> But-2-enoyl-[acyl-carrier protein] + H2O (R04428, EC 4.2.1.59). Catalysed by 3-hydroxyacyl-[acyl-carrier protein] dehydratase / trans-2-decenoyl-[acyl-carrier protein] isomerase: fabA (J9253_14635); 3-hydroxyacyl-[acyl-carrier-protein] dehydratase: fabZ (J9253_10460).
4) But-2-enoyl-[acyl-carrier protein] => Butyryl-[acp]. Butyryl-[acp] + NAD+ <=> But-2-enoyl-[acyl-carrier protein] + NADH + H+ (R04429, EC 1.3.1.9). Catalysed by enoyl-[acyl-carrier protein] reductase I: J9253_13150. Alternatively: Butyryl-[acp] + NADP+ <=> But-2-enoyl-[acyl-carrier protein] + NADPH + H+ (R04430, EC 1.3.1.10). Catalysed by enoyl-[acyl-carrier protein] reductase I: J9253_13150.
5) Butyryl-[acp] + Malonyl-[acyl-carrier protein] => 3-Oxohexanoyl-[acp]. Butyryl-[acp] + Malonyl-[acyl-carrier protein] <=> 3-Oxohexanoyl-[acp] + CO2 + Acyl-carrier protein (R04952, EC 2.3.1.179). Catalysed by 3-oxoacyl-[acyl-carrier-protein] synthase II: fabF.
6) 3-Oxohexanoyl-[acp] => (3R)-3-Hydroxyhexanoyl-[acyl-carrier protein]. (3R)-3-Hydroxyhexanoyl-[acyl-carrier protein] + NADP+ <=> 3-Oxohexanoyl-[acp] + NADPH + H+ (R04953, EC 1.1.1.100). Catalysed by 3-oxoacyl-[acyl-carrier protein] reductase: J9253_00145, fabG, J9253_13325.
7) (3R)-3-Hydroxyhexanoyl-[acyl-carrier protein] => trans-Hex-2-enoyl-[acp]. (3R)-3-Hydroxyhexanoyl-[acyl-carrier protein] <=> trans-Hex-2-enoyl-[acp] + H2O (R04954, EC 4.2.1.59). Catalysed by 3-hydroxyacyl-[acyl-carrier protein] dehydratase / trans-2-decenoyl-[acyl-carrier protein] isomerase: fabA; 3-hydroxyacyl-[acyl-carrier-protein] dehydratase: fabZ.
8) trans-Hex-2-enoyl-[acp] => Hexanoyl-[acp]. Hexanoyl-[acp] + NAD+ <=> trans-Hex-2-enoyl-[acp] + NADH + H+ (R04955, EC 1.3.1.9). Catalysed by enoyl-[acyl-carrier protein] reductase I: J9253_13150. Alternatively: Hexanoyl-[acp] + NADP+ <=> trans-Hex-2-enoyl-[acp] + NADPH + H+ (R04956, EC 1.3.1.10). Catalysed by enoyl-[acyl-carrier protein] reductase I: J9253_13150.
9) Hexanoyl-[acp] + Malonyl-[acyl-carrier protein] => 3-Oxooctanoyl-[acp]. Hexanoyl-[acp] + Malonyl-[acyl-carrier protein] <=> 3-Oxooctanoyl-[acp] + CO2 + Acyl-carrier protein (R04957, EC 2.3.1.179). Catalysed by 3-oxoacyl-[acyl-carrier-protein] synthase II: fabF.
10) 3-Oxooctanoyl-[acp] => (3R)-3-Hydroxyoctanoyl-[acyl-carrier protein]. (3R)-3-Hydroxyoctanoyl-[acyl-carrier protein] + NADP+ <=> 3-Oxooctanoyl-[acp] + NADPH + H+ (R04536, EC 1.1.1.100). Catalysed by 3-oxoacyl-[acyl-carrier protein] reductase: J9253_00145, fabG, J9253_13325.
11) (3R)-3-Hydroxyoctanoyl-[acyl-carrier protein] => trans-Oct-2-enoyl-[acp]. (3R)-3-Hydroxyoctanoyl-[acyl-carrier protein] <=> trans-Oct-2-enoyl-[acp] + H2O (R04537, EC 4.2.1.59). Catalysed by 3-hydroxyacyl-[acyl-carrier protein] dehydratase / trans-2-decenoyl-[acyl-carrier protein] isomerase: fabA; 3-hydroxyacyl-[acyl-carrier-protein] dehydratase: fabZ.
12) trans-Oct-2-enoyl-[acp] => Octanoyl-[acp]. Octanoyl-[acp] + NAD+ <=> trans-Oct-2-enoyl-[acp] + NADH + H+ (R04958, EC 1.3.1.9). Catalysed by enoyl-[acyl-carrier protein] reductase I: J9253_13150. Alternatively: Octanoyl-[acp] + NADP+ <=> trans-Oct-2-enoyl-[acp] + NADPH + H+ (R04959, EC 1.3.1.10). Catalysed by enoyl-[acyl-carrier protein] reductase I: J9253_13150.
13) Octanoyl-[acp] + Malonyl-[acyl-carrier protein] => 3-Oxodecanoyl-[acp]. Octanoyl-[acp] + Malonyl-[acyl-carrier protein] <=> 3-Oxodecanoyl-[acp] + CO2 + Acyl-carrier protein (R04960, EC 2.3.1.179). Catalysed by 3-oxoacyl-[acyl-carrier-protein] synthase II: fabF.
14) 3-Oxodecanoyl-[acp] => (3R)-3-Hydroxydecanoyl-[acyl-carrier protein]. (3R)-3-Hydroxydecanoyl-[acyl-carrier protein] + NADP+ <=> 3-Oxodecanoyl-[acp] + NADPH (R04534, EC 1.1.1.100). Catalysed by 3-oxoacyl-[acyl-carrier protein] reductase: J9253_00145, fabG, J9253_13325.
15) (3R)-3-Hydroxydecanoyl-[acyl-carrier protein] => trans-Dec-2-enoyl-[acp]. (3R)-3-Hydroxydecanoyl-[acyl-carrier protein] <=> trans-Dec-2-enoyl-[acp] + H2O (R04535, EC 4.2.1.59). Catalysed by 3-hydroxyacyl-[acyl-carrier protein] dehydratase / trans-2-decenoyl-[acyl-carrier protein] isomerase: fabA; 3-hydroxyacyl-[acyl-carrier-protein] dehydratase: fabZ.
16) trans-Dec-2-enoyl-[acp] => Decanoyl-[acp]. Decanoyl-[acp] + NAD+ <=> trans-Dec-2-enoyl-[acp] + NADH + H+ (R04961, EC 1.3.1.9). Catalysed by enoyl-[acyl-carrier protein] reductase I: J9253_13150. Alternatively: Decanoyl-[acp] + NADP+ <=> trans-Dec-2-enoyl-[acp] + NADPH + H+ (R04962, EC 1.3.1.10). Catalysed by enoyl-[acyl-carrier protein] reductase I: J9253_13150.
17) Decanoyl-[acp] + Malonyl-[acyl-carrier protein] => 3-Oxododecanoyl-[acp]. Decanoyl-[acp] + Malonyl-[acyl-carrier protein] <=> 3-Oxododecanoyl-[acp] + CO2 + Acyl-carrier protein (R04963, EC 2.3.1.179). Catalysed by 3-oxoacyl-[acyl-carrier-protein] synthase II: fabF.
18) 3-Oxododecanoyl-[acp] => (3R)-3-Hydroxydodecanoyl-[acyl-carrier protein]. (3R)-3-Hydroxydodecanoyl-[acyl-carrier protein] + NADP+ <=> 3-Oxododecanoyl-[acp] + NADPH + H+ (R04964, EC 1.1.1.100). Catalysed by 3-oxoacyl-[acyl-carrier protein] reductase: J9253_00145, fabG, J9253_13325.
19) (3R)-3-Hydroxydodecanoyl-[acyl-carrier protein] => trans-Dodec-2-enoyl-[acp]. (3R)-3-Hydroxydodecanoyl-[acyl-carrier protein] <=> trans-Dodec-2-enoyl-[acp] + H2O (R04965, EC 4.2.1.59). Catalysed by 3-hydroxyacyl-[acyl-carrier protein] dehydratase / trans-2-decenoyl-[acyl-carrier protein] isomerase: fabA; 3-hydroxyacyl-[acyl-carrier-protein] dehydratase: fabZ.
20) trans-Dodec-2-enoyl-[acp] => Dodecanoyl-[acyl-carrier protein]. Dodecanoyl-[acyl-carrier protein] + NAD+ <=> trans-Dodec-2-enoyl-[acp] + NADH + H+ (R04724, EC 1.3.1.9). Catalysed by enoyl-[acyl-carrier protein] reductase I: J9253_13150. Alternatively: Dodecanoyl-[acyl-carrier protein] + NADP+ <=> trans-Dodec-2-enoyl-[acp] + NADPH + H+ (R04725, EC 1.3.1.10). Catalysed by enoyl-[acyl-carrier protein] reductase I: J9253_13150.
21) Dodecanoyl-[acyl-carrier protein] + Malonyl-[acyl-carrier protein] => 3-Oxotetradecanoyl-[acp]. Dodecanoyl-[acyl-carrier protein] + Malonyl-[acyl-carrier protein] <=> 3-Oxotetradecanoyl-[acp] + CO2 + Acyl-carrier protein (R04726, EC 2.3.1.179). Catalysed by 3-oxoacyl-[acyl-carrier-protein] synthase II: fabF.
22) 3-Oxotetradecanoyl-[acp] => (3R)-3-Hydroxytetradecanoyl-[acyl-carrier protein]. (3R)-3-Hydroxytetradecanoyl-[acyl-carrier protein] + NADP+ <=> 3-Oxotetradecanoyl-[acp] + NADPH + H+ (R04566, EC 1.1.1.100). Catalysed by 3-oxoacyl-[acyl-carrier protein] reductase: J9253_00145, fabG, J9253_13325.
23) (3R)-3-Hydroxytetradecanoyl-[acyl-carrier protein] => trans-Tetradec-2-enoyl-[acp]. (3R)-3-Hydroxytetradecanoyl-[acyl-carrier protein] <=> trans-Tetradec-2-enoyl-[acp] + H2O (R04568, EC 4.2.1.59). Catalysed by 3-hydroxyacyl-[acyl-carrier protein] dehydratase / trans-2-decenoyl-[acyl-carrier protein] isomerase: fabA; 3-hydroxyacyl-[acyl-carrier-protein] dehydratase: fabZ.
24) trans-Tetradec-2-enoyl-[acp] => Tetradecanoyl-[acp]. Tetradecanoyl-[acp] + NAD+ <=> trans-Tetradec-2-enoyl-[acp] + NADH + H+ (R04966, EC 1.3.1.9). Catalysed by enoyl-[acyl-carrier protein] reductase I: J9253_13150. Alternatively: Tetradecanoyl-[acp] + NADP+ <=> trans-Tetradec-2-enoyl-[acp] + NADPH + H+ (R04967, EC 1.3.1.10). Catalysed by enoyl-[acyl-carrier protein] reductase I: J9253_13150.
25) Tetradecanoyl-[acp] + Malonyl-[acyl-carrier protein] => 3-Oxohexadecanoyl-[acp]. Tetradecanoyl-[acp] + Malonyl-[acyl-carrier protein] <=> 3-Oxohexadecanoyl-[acp] + CO2 + Acyl-carrier protein (R04968, EC 2.3.1.179). Catalysed by 3-oxoacyl-[acyl-carrier-protein] synthase II: fabF.
26) 3-Oxohexadecanoyl-[acp] => (3R)-3-Hydroxypalmitoyl-[acyl-carrier protein]. (3R)-3-Hydroxypalmitoyl-[acyl-carrier protein] + NADP+ <=> 3-Oxohexadecanoyl-[acp] + NADPH + H+ (R04543, EC 1.1.1.100). Catalysed by 3-oxoacyl-[acyl-carrier protein] reductase: J9253_00145, fabG, J9253_13325.
27) (3R)-3-Hydroxypalmitoyl-[acyl-carrier protein] => trans-Hexadec-2-enoyl-[acp]. (3R)-3-Hydroxypalmitoyl-[acyl-carrier protein] <=> trans-Hexadec-2-enoyl-[acp] + H2O (R04544, EC 4.2.1.59). Catalysed by 3-hydroxyacyl-[acyl-carrier protein] dehydratase / trans-2-decenoyl-[acyl-carrier protein] isomerase: fabA; 3-hydroxyacyl-[acyl-carrier-protein] dehydratase: fabZ.
28) trans-Hexadec-2-enoyl-[acp] => Hexadecanoyl-[acp]. Hexadecanoyl-[acp] + NAD+ <=> trans-Hexadec-2-enoyl-[acp] + NADH + H+ (R04969, EC 1.3.1.9). Catalysed by enoyl-[acyl-carrier protein] reductase I: J9253_13150. Alternatively: Hexadecanoyl-[acp] + NADP+ <=> trans-Hexadec-2-enoyl-[acp] + NADPH + H+ (R04970, EC 1.3.1.10). Catalysed by enoyl-[acyl-carrier protein] reductase I: J9253_13150.

Reaction sequence 2 (genes listed for only part of it)
1) Acetyl-CoA => Malonyl-CoA. ATP + Acetyl-CoA + HCO3- <=> ADP + Orthophosphate + Malonyl-CoA (R00742, EC 6.4.1.2). Catalysed by acetyl-CoA carboxylase, biotin carboxylase subunit: accC (J9253_09810); acetyl-CoA carboxylase carboxyl transferase subunit alpha: J9253_03840; acetyl-CoA carboxylase carboxyl transferase subunit beta: J9253_11530; acetyl-CoA carboxylase biotin carboxyl carrier protein: J9253_09805.
2) Malonyl-CoA => Malonyl-[acyl-carrier protein]. Malonyl-CoA + Acyl-carrier protein <=> CoA + Malonyl-[acyl-carrier protein] (R01626, EC 2.3.1.39). Catalysed by [acyl-carrier-protein] S-malonyltransferase: fabD (J9253_05400).
3) From the substrate of step 1: Acetyl-CoA => Acetyl-[acyl-carrier protein]. Reaction R01624.
4) Acetyl-[acyl-carrier protein] + Malonyl-[acyl-carrier protein] => Acetoacetyl-[acp]. Reaction R04355 (fabF), as in step 1 of reaction sequence 1.
- Alternative to steps 3-4: Acetyl-CoA + Malonyl-[acyl-carrier protein] => Acetoacetyl-[acp]. Acetyl-CoA + Malonyl-[acyl-carrier protein] <=> Acetoacetyl-[acp] + CoA + CO2 (R10707, EC 2.3.1.180). Catalysed by 3-oxoacyl-[acyl-carrier-protein] synthase III: J9253_03050.

Further reactions
- (S)-3-Hydroxyhexadecanoyl-CoA <=> 3-Oxopalmitoyl-CoA. (S)-3-Hydroxyhexadecanoyl-CoA + NAD+ <=> 3-Oxopalmitoyl-CoA + NADH + H+ (R04737, EC 1.1.1.35). Catalysed by 3-hydroxyacyl-CoA dehydrogenase: J9253_13380.
- 3-Oxopalmitoyl-CoA <=> Tetradecanoyl-CoA + Acetyl-CoA. Tetradecanoyl-CoA + Acetyl-CoA <=> CoA + 3-Oxopalmitoyl-CoA (R03991, EC 2.3.1.16). Catalysed by acetyl-CoA acyltransferase: J9253_13375.
- (S)-3-Hydroxytetradecanoyl-CoA <=> 3-Oxotetradecanoyl-CoA. (S)-3-Hydroxytetradecanoyl-CoA + NAD+ <=> 3-Oxotetradecanoyl-CoA + NADH (R04739, EC 1.1.1.35). Catalysed by 3-hydroxyacyl-CoA dehydrogenase: J9253_13380.
- 3-Oxotetradecanoyl-CoA <=> Lauroyl-CoA + Acetyl-CoA. Lauroyl-CoA + Acetyl-CoA <=> CoA + 3-Oxotetradecanoyl-CoA (R03858, EC 2.3.1.16). Catalysed by acetyl-CoA acyltransferase: J9253_13375.
- (S)-3-Hydroxydodecanoyl-CoA <=> 3-Oxododecanoyl-CoA. (S)-3-Hydroxydodecanoyl-CoA + NAD+ <=> 3-Oxododecanoyl-CoA + NADH + H+ (R04741, EC 1.1.1.35). Catalysed by 3-hydroxyacyl-CoA dehydrogenase: J9253_13380.
- 3-Oxododecanoyl-CoA <=> Decanoyl-CoA + Acetyl-CoA. Decanoyl-CoA + Acetyl-CoA <=> CoA + 3-Oxododecanoyl-CoA (R04742, EC 2.3.1.16). Catalysed by acetyl-CoA acyltransferase: J9253_13375.
- (S)-Hydroxydecanoyl-CoA <=> 3-Oxodecanoyl-CoA. (S)-Hydroxydecanoyl-CoA + NAD+ <=> 3-Oxodecanoyl-CoA + NADH + H+ (R04743, EC 1.1.1.35). Catalysed by 3-hydroxyacyl-CoA dehydrogenase: J9253_13380.
- 3-Oxodecanoyl-CoA <=> Octanoyl-CoA + Acetyl-CoA. Octanoyl-CoA + Acetyl-CoA <=> CoA + 3-Oxodecanoyl-CoA (R03778, EC 2.3.1.16). Catalysed by acetyl-CoA acyltransferase: J9253_13375.
- (S)-3-Hydroxyoctanoyl-CoA <=> 3-Oxooctanoyl-CoA. (S)-3-Hydroxyoctanoyl-CoA + NAD+ <=> 3-Oxooctanoyl-CoA + NADH + H+ (R04745, EC 1.1.1.35). Catalysed by 3-hydroxyacyl-CoA dehydrogenase: J9253_13380.
- 3-Oxooctanoyl-CoA <=> Hexanoyl-CoA + Acetyl-CoA. Hexanoyl-CoA + Acetyl-CoA <=> CoA + 3-Oxooctanoyl-CoA (R04747, EC 2.3.1.16). Catalysed by acetyl-CoA acyltransferase: J9253_13375.
- (S)-Hydroxyhexanoyl-CoA <=> 3-Oxohexanoyl-CoA. (S)-Hydroxyhexanoyl-CoA + NAD+ <=> 3-Oxohexanoyl-CoA + NADH + H+ (R04748, EC 1.1.1.35). Catalysed by 3-hydroxyacyl-CoA dehydrogenase: J9253_13380.
- 3-Oxohexanoyl-CoA <=> Butanoyl-CoA + Acetyl-CoA. Acetyl-CoA + Butanoyl-CoA <=> CoA + 3-Oxohexanoyl-CoA (R01177, EC 2.3.1.16, 2.3.1.9). Catalysed by acetyl-CoA C-acetyltransferase: J9253_12445; acetyl-CoA acyltransferase: J9253_13375.
- (S)-3-Hydroxybutanoyl-CoA <=> Acetoacetyl-CoA. (S)-3-Hydroxybutanoyl-CoA + NAD+ <=> Acetoacetyl-CoA + NADH + H+ (R01975, EC 1.1.1.35). Catalysed by 3-hydroxyacyl-CoA dehydrogenase: J9253_13380.
- Acetoacetyl-CoA <=> Acetyl-CoA. 2 Acetyl-CoA <=> CoA + Acetoacetyl-CoA (R00238, EC 2.3.1.16, 2.3.1.9). Catalysed by acetyl-CoA C-acetyltransferase: J9253_12445; acetyl-CoA acyltransferase: J9253_13375.
- Hexadecanoic acid => Palmitoyl-CoA. ATP + Hexadecanoic acid + CoA <=> AMP + Palmitoyl-CoA + Diphosphate (R01280, EC 6.2.1.3). Catalysed by long-chain-fatty-acid---CoA ligase: J9253_13385.
- Hexadecanoyl-[acp] => 3-Oxostearoyl-[acp]. Hexadecanoyl-[acp] + Malonyl-[acyl-carrier protein] <=> 3-Oxostearoyl-[acp] + Acyl-carrier protein + CO2 (R07762, EC 2.3.1.179). Catalysed by 3-oxoacyl-[acyl-carrier-protein] synthase II: fabF.
- 3-Oxostearoyl-[acp] => (3R)-3-Hydroxyoctadecanoyl-[acyl-carrier protein]. 3-Oxostearoyl-[acp] + NADPH + H+ <=> (3R)-3-Hydroxyoctadecanoyl-[acyl-carrier protein] + NADP+ (R07763, EC 1.1.1.100). Catalysed by 3-oxoacyl-[acyl-carrier protein] reductase: J9253_00145, fabG, J9253_13325.
- (3R)-3-Hydroxyoctadecanoyl-[acyl-carrier protein] => (2E)-Octadecenoyl-[acp]. (3R)-3-Hydroxyoctadecanoyl-[acyl-carrier protein] <=> (2E)-Octadecenoyl-[acp] + H2O (R07764, EC 2.3.1.-, 4.2.1.-). Catalysed by 3-hydroxyacyl-[acyl-carrier-protein] dehydratase: fabZ.
- (2E)-Octadecenoyl-[acp] => Octadecanoyl-[acyl-carrier protein]. (2E)-Octadecenoyl-[acp] + NADH + H+ <=> Octadecanoyl-[acyl-carrier protein] + NAD+ (R07765, EC 1.3.1.9). Catalysed by enoyl-[acyl-carrier protein] reductase I: J9253_13150.
- Links Stearoyl-CoA and Oleoyl-CoA. Stearoyl-CoA + 2 Ferrocytochrome b5 + Oxygen + 2 H+ <=> Oleoyl-CoA + 2 Ferricytochrome b5 + 2 H2O (R02222, EC 1.14.19.1). Catalysed by stearoyl-CoA desaturase (Delta-9 desaturase): J9253_11750.

The pathway described above: Fatty acid metabolism - Thiothrix litoralis
KEGG pathway tlo01212
Class: Pathway map

Modules complete in this genome
- beta-Oxidation, acyl-CoA synthesis (M00086)
- Fatty acid biosynthesis, initiation (M00082)
- Fatty acid biosynthesis, elongation (M00083)
